L-isoleucine biosynthesis II in an organism or community that the file does not name
Subsystem of filtered-Reactions.tbl (DriesClose/Validation-PaRMMoSaHN), a genome-scale metabolic model of an organism or community that the file does not name. It holds 15 reactions and 7 genes.

1. L-Leucine:2-oxoglutarate aminotransferase (rxn00806_c0), EC 2.6.1.42
   2-Oxoglutarate + L-Leucine <-> L-Glutamate + 4MOP  (cytosol)
   Genes: HFBJIN_05660
   KEGG R01090; MetaNetX MNXR96229

2. L-Valine:2-oxoglutarate aminotransferase (rxn00903_c0), EC 2.6.1.42
   2-Oxoglutarate + L-Valine <-> L-Glutamate + 3-Methyl-2-oxobutanoate  (cytosol)
   Genes: HFBJIN_05660
   KEGG R01214; MetaNetX MNXR96230

3. L-Isoleucine:2-oxoglutarate aminotransferase (rxn01575_c0), EC 2.6.1.42
   2-Oxoglutarate + L-Isoleucine <-> L-Glutamate + 3MOP  (cytosol)
   Genes: HFBJIN_05660
   KEGG R02199; MetaNetX MNXR96228

4. 2,3-Dihydroxy-3-methylbutanoate hydro-lyase (rxn00898_c0), EC 4.2.1.9
   2,3-Dihydroxy-isovalerate -> H2O + 3-Methyl-2-oxobutanoate  (cytosol)
   Genes: HFBJIN_08160 or HFBJIN_20810
   KEGG R01209; MetaNetX MNXR106867

5. (R)-2,3-Dihydroxy-3-methylbutanoate hydro-lyase (rxn15467_c0), EC 4.2.1.9
   (2R)-2,3-dihydroxy-3-methylbutanoate -> H2O + 3-Methyl-2-oxobutanoate  (cytosol)
   Genes: HFBJIN_08160 or HFBJIN_20810

6. pyruvate:pyruvate acetaldehydetransferase (decarboxylating) (rxn00003_c0), EC 2.2.1.6, 4.1.3.18
   H+ + 2 Pyruvate -> CO2 + ALCTT  (cytosol)
   Genes: HFBJIN_01280 or HFBJIN_13655 or HFBJIN_14845
   KEGG R00006; MetaNetX MNXR106335

7. 2-Acetolactate pyruvate-lyase (carboxylating) (rxn02185_c0), EC 2.2.1.6, 4.1.3.18
   ALCTT + TPP <-> Pyruvate + 2-Hydroxyethyl-ThPP  (cytosol)
   Genes: HFBJIN_01280 or HFBJIN_13655 or HFBJIN_14845
   KEGG R03050; MetaNetX MNXR107912

8. pyruvate:thiamin diphosphate acetaldehydetransferase (decarboxylating) (rxn00011_c0), EC 2.2.1.6, 4.1.3.18
   H+ + Pyruvate + TPP -> CO2 + 2-Hydroxyethyl-ThPP  (cytosol)
   Genes: HFBJIN_01280 or HFBJIN_13655 or HFBJIN_14845
   KEGG R00014; MetaNetX MNXR102428

9. (S)-2-Aceto-2-hydroxybutanoate pyruvate-lyase (carboxylating) (rxn03194_c0), EC 2.2.1.6, 4.1.3.18
   2-Hydroxyethyl-ThPP + 2-Oxobutyrate <-> TPP + 2-Aceto-2-hydroxybutanoate  (cytosol)
   Genes: HFBJIN_01280 or HFBJIN_13655 or HFBJIN_14845

10. (S)-2-Acetolactate pyruvate-lyase (carboxylating) (rxn15491_c0), EC 2.2.1.6, 4.1.3.18
   TPP + (2S)-2-hydroxy-2-methyl-3-oxobutanoate <-> Pyruvate + 2-Hydroxyethyl-ThPP  (cytosol)
   Genes: HFBJIN_01280 or HFBJIN_13655 or HFBJIN_14845

11. pyruvate:2-oxobutanoate acetaldehydetransferase (decarboxylating) (rxn08043_c0), EC 2.2.1.6, 4.1.3.18
   H+ + Pyruvate + 2-Oxobutyrate -> CO2 + 2-Aceto-2-hydroxybutanoate  (cytosol)
   Genes: HFBJIN_01280 or HFBJIN_13655 or HFBJIN_14845

12. ketol-acid reductoisomerase (2-Acetolactate) (rxn08764_c0), EC 1.1.1.86, 1.1.1.89
   H+ + NADPH + 2-Aceto-2-hydroxybutanoate <-> NADP + 2,3-Dihydroxy-3-methylvalerate  (cytosol)
   Genes: HFBJIN_01285

13. (R)-2,3-Dihydroxy-3-methylpentanoate hydro-lyase (rxn03437_c0), EC 4.2.1.9
   2,3-Dihydroxy-3-methylvalerate -> H2O + 3MOP  (cytosol)
   Genes: HFBJIN_08160 or HFBJIN_20810

14. dihydroxy-acid dehydratase (2,3-dihydroxy-3-methylpentanoate) (rxn09889_c0), EC 4.2.1.9
   2,3-Dihydroxy-3-methylvalerate -> H2O + (R)-2-Oxo-3-methylpentanoate  (cytosol)
   Genes: HFBJIN_08160 or HFBJIN_20810

15. pyruvate:pyruvate acetaldehydetransferase (decarboxylating) (rxn15021_c0), EC 2.2.1.6, 4.1.3.18
   H+ + 2 Pyruvate -> CO2 + (2S)-2-hydroxy-2-methyl-3-oxobutanoate  (cytosol)
   Genes: HFBJIN_01280 or HFBJIN_13655 or HFBJIN_14845